One subsystem of AGORA2 Enterococcus faecalis DAPTO 516, a genome-scale metabolic model of Enterococcus faecalis DAPTO 516, version 2.01: 6 reactions and 8 genes.

reaction | equation | compartment | EC | gene rule | PMID
Aminobutyraldehyde Dehydrogenase | 4-Aminobutanal + H2O + NAD+ => 4-Aminobutanoate + 2 H+ + NADH | cytosol | 1.2.1.-, 1.2.1.19, 1.2.1.3 | WP_002357511.1 or WP_002361555.1 | -
4-Aminobutyraldehyde:nad[c]+ oxidoreductase | 4-Aminobutanal + H2O + NADP+ <=> 4-Aminobutanoate + 2 H+ + NADPH | cytosol | 1.2.1.3 | WP_002361555.1 or WP_002357511.1 | -
Aspartate 1-Decarboxylase | L-aspartate + H+ => beta-alanine + CO2 | cytosol | 4.1.1.11, 4.1.1.15 | 749490.3.2465.peg | -
N-(D-1-carboxyethyl)-beta-alanine:NAD+ oxidoreductase(beta-alanine-forming) | beta-Alanopine + H2O + NAD+ <=> beta-alanine + H+ + NADH + Pyruvate | cytosol | - | HMPREF9493_RS09705 or WP_002360302.1 or WP_002355209.1 | -
N-Acetyl-beta-alanine amidohydrolase | H2O + N-Acetyl-beta-alanine <=> Acetate + beta-alanine | cytosol | - | WP_025188096.1 or HMPREF9493_RS08430 | -
Beta-Aminopropion Aldehyde:NAD+ Oxidoreductase | beta-Aminopropion aldehyde + H2O + NAD+ => beta-alanine + 2 H+ + NADH | cytosol | - | WP_002361555.1 or WP_002357511.1 | -

Subsystem: Beta-alanine metabolism